One subsystem of YL31 (AGStecher/OMM12-Resource), a genome-scale metabolic model of Flavonifractor plautii: 6 reactions and 2 genes.

1. 5,6-Dihydrouracil:NADP+ oxidoreductase, EC 1.3.1.2
   NADP + Hydrouracil <=> H+ + NADPH + Uracil  (cytosol)
   Genes: QQR06093_1

2. 5,6-Dihydrothymine:NADP+ oxidoreductase, EC 1.3.1.2
   NADP + Dihydrothymine <=> H+ + NADPH + Thymine  (cytosol)
   Genes: QQR06093_1

3. 5,6-Dihydrouracil amidohydrolase, EC 3.5.2.2
   H2O + Hydrouracil => H+ + 3-Ureidopropanoate  (cytosol)
   Genes: QQR07225_1

4. 5,6-Dihydrothymine amidohydrolase, EC 3.5.2.2
   H2O + Dihydrothymine <=> H+ + 3-Ureidoisobutyrate  (cytosol)
   Genes: QQR07225_1

5. 5,6-dihydro-5-fluorouracil:NADP+ 5-oxidoreductase, EC 1.3.1.2
   H+ + NADPH + 5-FU <=> NADP + 5-Fluorodihydrouracil  (cytosol)
   Genes: QQR06093_1

6. 5,6-dihydro-5-fluorouracil amidohydrolase, EC 3.5.2.2
   H2O + 5-Fluorodihydrouracil <=> H+ + 2-Fluoro-3-ureidopropionic acid  (cytosol)
   Genes: QQR07225_1

Genes: QQR06093_1, QQR07225_1

Subsystem: thymine degradation